Vitamin B6 metabolism in Treponema socranskii subsp. buccale
Subsystem of 69713.4 (emmamglass/ProbioticsAndWomensHealth), a genome-scale metabolic model of Treponema socranskii subsp. buccale. It holds 7 reactions and 7 genes.
The model file names no subsystems; reactions are grouped by the subsystem or pathway that their identifiers have in BiGG, VMH, KEGG or MetaCyc, so a group may be only a fragment of its pathway.
Identifiers like rhk:Kim5_PC00514 are KEGG genes, often of other species, which seem to stand in for this genome's matching genes.

1. NAD-dependent threonine 4-phosphate dehydrogenase, EC 1.1.1.262
   4-(Phosphonooxy)-threonine + NAD <=> 2-Amino-3-oxo-4-phosphonooxybutyrate + NADH + H+  (cytosol)
   Genes: rhk:Kim5_PC00514 or bhz:ACR54_02923

2. rxn05116
   H+ + 2-Amino-3-oxo-4-phosphonooxybutyrate => 3-Amino-2-oxopropyl phosphate + CO2  (cytosol)
   Genes: rhk:Kim5_PC00514 or bhz:ACR54_02923

3. O-Phospho-4-hydroxy-L-threonine phospho-lyase (adding water), EC 4.2.3.1
   H2O + 4-(Phosphonooxy)-threonine => 4-Hydroxy-L-threonine + Phosphate  (cytosol)
   Genes: mjh:JH146_0446 or tbe:Trebr_1345 or tsu:Tresu_0486

4. O-Phospho-4-hydroxy-L-threonine:2-oxoglutarate aminotransferase, EC 2.6.1.52
   4-(Phosphonooxy)-threonine + 2-Oxoglutarate <=> 2-Oxo-3-hydroxy-4-phosphobutanoate + L-Glutamate  (cytosol)
   Genes: tsu:Tresu_2263

5. Rxnbwi-11.D, EC 2.7.1.35
   Pyridoxal + ATP <=> ADP + Pyridoxal phosphate + H+  (cytosol)
   Genes: hsd:SD1D_1215

6. 2.7.1.35 (Plastidal), EC 2.7.1.-
   Pyridoxol + ATP <=> Pyridoxine phosphate + ADP + H+  (cytosol)
   Genes: hsd:SD1D_1215

7. 2.7.1.35 (Plastidal)
   PM + ATP <=> ADP + H+ + Pyridoxamine phosphate  (cytosol)
   Genes: hsd:SD1D_1215

Genes: rhk:Kim5_PC00514, bhz:ACR54_02923, mjh:JH146_0446, tbe:Trebr_1345, tsu:Tresu_0486, tsu:Tresu_2263, hsd:SD1D_1215